De Novo Triacylglycerol Biosynthesis TG(19:0/22:0/13:0) (SMP0026194, PW027069)

Organism: Homo sapiens
Category: Metabolic

Summary
A triglyceride (TG, triacylglycerol, TAG, or triacylglyceride) is an ester derived from glycerol and three fatty acids. Triglycerides are the main constituents of body fat in humans and other animals, as well as vegetable fat. They are also present in the blood to enable the bidirectional transference of adipose fat and blood glucose from the liver, and are a major component of human skin oils. (Wikipedia) De novo biosynthesis of triglycerides is also known as the phosphatidic acid pathway, and it is mainly associated with the liver and adipose tissue. All membrane-localized enzymes are coloured dark green in the image. First, dihydroxyacetone phosphate (or glycerone phosphate) from glycolysis is used by the cytosolic enzyme glycerol-3-phosphate dehydrogenase [NAD(+)] to synthesize sn-glycerol 3-phosphate. Second, the mitochondrial outer membrane enzyme glycerol-3-phosphate acyltransferase esterifies an acyl-group to the sn-1 position of sn-glycerol 3-phosphate to form 1-acyl-sn-glycerol 3-phosphate (lysophosphatidic acid or LPA). The next three steps are localized to the endoplasmic reticulum membrane. The enzyme 1-acyl-sn-glycerol-3-phosphate acyltransferase converts LPA into phosphatidic acid (1,2-diacyl-sn-glycerol 3-phosphate) by esterifying an acyl-group to the sn-2 position of the glycerol backbone. Next, magnesium-dependent phosphatidate phosphatase catalyzes the conversion of phosphatidic acid into diacylglycerol. Last, the enzyme diacylglycerol O-acyltransferase synthesizes triacylglycerol from diacylglycerol and a fatty acyl-CoA.

Proteins
Glycerol-3-phosphate acyltransferase 1, mitochondrial (GPAM, Q9HCL2); Glycerol-3-phosphate dehydrogenase [NAD(+)], cytoplasmic (GPD1, P21695); 1-acyl-sn-glycerol-3-phosphate acyltransferase alpha (AGPAT1, Q99943); Diacylglycerol O-acyltransferase 1 (DGAT1, O75907); Phosphatidate phosphatase LPIN1 (LPIN1, Q14693)

Metabolites
Coenzyme A; DG(19:0/22:0/0:0); Dihydroxyacetone phosphate; Docosanoyl-CoA; Glycerol 3-phosphate; Hydrogen Ion; LPA(19:0/0:0); NAD; NADH; Nonadecanoyl-CoA; PA(19:0/22:0); Phosphate; TG(19:0/22:0/13:0); Tridecanoyl-CoA; Water

Steps
1. NADH + Dihydroxyacetone phosphate + Hydrogen Ion => NAD + Glycerol 3-phosphate; catalysed by Glycerol-3-phosphate dehydrogenase [NAD(+)], cytoplasmic (GPD1)
2. Nonadecanoyl-CoA + Glycerol 3-phosphate => Coenzyme A + LPA(19:0/0:0); catalysed by Glycerol-3-phosphate acyltransferase 1, mitochondrial (GPAM)
3. Docosanoyl-CoA + LPA(19:0/0:0) => Coenzyme A + PA(19:0/22:0); catalysed by 1-acyl-sn-glycerol-3-phosphate acyltransferase alpha (AGPAT1)
4. PA(19:0/22:0) + Water => Phosphate + DG(19:0/22:0/0:0); catalysed by Phosphatidate phosphatase LPIN1 (LPIN1)
5. Tridecanoyl-CoA + DG(19:0/22:0/0:0) => Coenzyme A + TG(19:0/22:0/13:0); catalysed by Diacylglycerol O-acyltransferase 1 (DGAT1)

Linked pathways
Glycolysis via Dihydroxyacetone phosphate

References
PMID 18238778, PMID 21873652, PMID 16214399, PMID 8944226, PMID 24549054, PMID 7772607, PMID 14702039, PMID 17974005